Cyanoamino acid metabolism in Rahnella aquatilis HX2
Subsystem of Path2Models BMID000000141968, a genome-scale metabolic model of Rahnella aquatilis HX2. It holds 10 reactions and 10 genes.
The model assigns no subsystems; reactions are grouped by the KEGG pathway of their KEGG reaction, so a group may be only a fragment of its pathway. Arrows are two-way because the pipeline did not curate directions.

reaction | equation | compartment | EC | gene rule | PMID
5,10-Methylenetetrahydrofolate:glycine hydroxymethyltransferase | (6R)-5,10-methylenetetrahydrofolate + H2O + glycine <-> L-serine + (6S)-5,6,7,8-tetrahydrofolate | intracellular | 2.1.2.1 | Q7S_04910 or Q7S_17615 | -
(5-Glutamyl)-peptide:amino-acid 5-glutamyltransferase | H2O + gamma-Glutamyl-beta-cyanoalanine <-> H(+) + 3-cyano-L-alaninate + L-glutamate | intracellular | 2.3.2.2 | Q7S_04405 or Q7S_12195 or Q7S_17060 | -
gamma-Glutamyl-beta-aminopropiononitrile amidohydrolase | H2O + gamma-glutamyl-beta-aminopropiononitrile <-> β-aminopropionitrile + L-glutamate | intracellular | 2.3.2.2 | Q7S_04405 or Q7S_12195 or Q7S_17060 | -
RXN-5341.c | H2O + linamarin <-> beta-D-glucose + 2-hydroxy-2-methylpropanenitrile | intracellular | 3.2.1.21 | Q7S_02645 or Q7S_08380 or Q7S_09990 | -
RXN-9674.c | beta-D-glucose + (2R)-2-hydroxy-2-methylbutanenitrile <-> lotaustralin + H2O | intracellular | 3.2.1.21 | Q7S_02645 or Q7S_08380 or Q7S_09990 | -
RXN-9588.c | H2O + dhurrin <-> beta-D-glucose + (S)-4-hydroxymandelonitrile | intracellular | 3.2.1.-, 3.2.1.21 | Q7S_02645 or Q7S_08380 or Q7S_09990 | -
amygdalin beta-glucosidase | H2O + (R)-amygdalin <-> (R)-prunasin + D-glucopyranose | intracellular | 3.2.1.117, 3.2.1.21 | Q7S_02645 or Q7S_08380 or Q7S_09990 | -
(R)-Prunasin beta-D-glucohydrolase | H2O + (R)-prunasin <-> mandelonitrile + D-glucopyranose | intracellular | 3.2.1.118, 3.2.1.21 | Q7S_02645 or Q7S_08380 or Q7S_09990 | -
L-Asparagine amidohydrolase | NH4(+) + L-aspartate(1-) <-> L-asparagine zwitterion + H2O | intracellular | 3.5.1.1, 3.5.1.38, 3.5.5.4 | Q7S_10410 or Q7S_16080 | -
L-aspartate:ammonia ligase (AMP-forming) | H(+) + diphosphate(3-) + AMP + L-asparagine zwitterion <-> NH4(+) + ATP + L-aspartate(1-) | intracellular | 6.3.1.1, 6.3.5.4 | Q7S_10410 or Q7S_16080 | -

Genes: Q7S_10410, Q7S_16080, Q7S_04910, Q7S_17615, Q7S_04405, Q7S_12195, Q7S_17060, Q7S_02645, Q7S_08380, Q7S_09990